Organism: Rattus norvegicus
Category: Metabolic
Propagated by homology from PW020842

Description:
A triglyceride (TG, triacylglycerol, TAG, or triacylglyceride) is an ester derived from glycerol and three fatty acids. Triglycerides are the main constituents of body fat in humans and other animals, as well as vegetable fat. They are also present in the blood to enable the bidirectional transference of adipose fat and blood glucose from the liver, and are a major component of human skin oils. (Wikipedia) De novo biosynthesis of triglycerides is also known as the phosphatidic acid pathway, and it is mainly associated with the liver and adipose tissue. All membrane-localized enzymes are coloured dark green in the image. First, dihydroxyacetone phosphate (or glycerone phosphate) from glycolysis is used by the cytosolic enzyme glycerol-3-phosphate dehydrogenase [NAD(+)] to synthesize sn-glycerol 3-phosphate. Second, the mitochondrial outer membrane enzyme glycerol-3-phosphate acyltransferase esterifies an acyl-group to the sn-1 position of sn-glycerol 3-phosphate to form 1-acyl-sn-glycerol 3-phosphate (lysophosphatidic acid or LPA). The next three steps are localized to the endoplasmic reticulum membrane. The enzyme 1-acyl-sn-glycerol-3-phosphate acyltransferase converts LPA into phosphatidic acid (1,2-diacyl-sn-glycerol 3-phosphate) by esterifying an acyl-group to the sn-2 position of the glycerol backbone. Next, magnesium-dependent phosphatidate phosphatase catalyzes the conversion of phosphatidic acid into diacylglycerol. Last, the enzyme diacylglycerol O-acyltransferase synthesizes triacylglycerol from diacylglycerol and a fatty acyl-CoA.

Reactions among these elements:
1. Dihydroxyacetone phosphate + NADH => Glycerol 3-phosphate + NAD; enzyme: Glycerol-3-phosphate dehydrogenase [NAD(+)], cytoplasmic
2. Docosanoyl-CoA + Glycerol 3-phosphate => Coenzyme A + LysoPA(22:0/0:0); enzyme: Glycerol-3-phosphate acyltransferase (Gpat2)
3. LysoPA(22:0/0:0) + Stearidonoyl-CoA => Coenzyme A + PA(22:0/18:4(6Z,9Z,12Z,15Z)); enzyme: 1-Acyl-sn-glycerol-3-phosphate acyltransferase
4. PA(22:0/18:4(6Z,9Z,12Z,15Z)) + Water => DG(22:0/18:4(6Z,9Z,12Z,15Z)/0:0) + Phosphate; enzyme: Phosphatidate phosphatase
5. DG(22:0/18:4(6Z,9Z,12Z,15Z)/0:0) + Oleoyl-CoA => TG(22:0/18:4(6Z,9Z,12Z,15Z)/18:1(9Z)) + Coenzyme A; enzyme: Diacylglycerol O-acyltransferase

Proteins:
Glycerol-3-phosphate dehydrogenase [NAD(+)], cytoplasmic (Gpd1, Q5I0F4)

Metabolites:
Coenzyme A; DG(22:0/18:4(6Z,9Z,12Z,15Z)/0:0); Dihydroxyacetone phosphate; Docosanoyl-CoA; Glycerol 3-phosphate; Hydrogen Ion; LysoPA(22:0/0:0); NAD; NADH; Oleoyl-CoA; PA(22:0/18:4(6Z,9Z,12Z,15Z)); Phosphate; Stearidonoyl-CoA; TG(22:0/18:4(6Z,9Z,12Z,15Z)/18:1(9Z)); Water

Pathway: De Novo Triacylglycerol Biosynthesis TG(22:0/18:4(6Z,9Z,12Z,15Z)/18:1(9Z)) (PW171462)